One subsystem of Geobacillus thermoglucosidasius genome-scale model (biosustain/p-thermo), a genome-scale metabolic model of an organism or community that the file does not name: 4 reactions.

1. L-proline:quinone oxidoreductase, EC 1.5.5.2
   Ubiquinone + L-Proline -> Ubiquinol + (S)-1-Pyrroline-5-carboxylate  (cytosol)

2. (S)-malate:quinone oxidoreductase, EC 1.1.5.4
   Ubiquinone + (S)-Malate -> Ubiquinol + Oxaloacetate  (cytosol)

3. Succinyl-CoA:acetate CoA transferase, EC 2.8.3.18
   Succinyl-CoA + Acetate <-> Acetyl-CoA + Succinate  (cytosol)

4. 3-hydroxyacyl-CoA dehydratase (3-hydroxybutanoyl-CoA), EC 4.2.1.17
   (S)-3-Hydroxybutanoyl-CoA <-> H2O + Crotonoyl-CoA  (cytosol)

Subsystem: Biosynthesis of antibiotics